GCA_900537995.1 (dienerlab/2026_strain_course): (R)- and (S)-3-hydroxybutanoate biosynthesis (engineered)
Organism: an organism or community that the file does not name
40 reactions and 2 genes.

- CoA + 3-Oxoadipyl-CoA -> Acetyl-CoA + Succinyl-CoA in the cytosol. Succinyl-CoA:acetyl-CoA C-acyltransferase (EC 2.3.1.16, 2.3.1.9), encoded by LR027880_1_613.
- 2 Acetyl-CoA <-> CoA + Acetoacetyl-CoA in the cytosol. Acetyl-CoA:acetyl-CoA C-acetyltransferase (EC 2.3.1.16, 2.3.1.9), encoded by LR027880_1_613.
- NAD + (S)-3-Hydroxybutyryl-CoA <-> H+ + NADH + Acetoacetyl-CoA in the cytosol. (S)-3-Hydroxybutanoyl-CoA:NAD+ oxidoreductase (EC 1.1.1.35), encoded by LR027880_1_614.
- 2 H+ + NADPH + Acetoacetyl-CoA -> NADP + 3-Hydroxybutanoyl-CoA in the cytosol. (S)-3-Hydroxybutanoyl-CoA:NADP+ oxidoreductase (EC 1.1.1.157), encoded by LR027880_1_614.
- Acetyl-CoA + Propionyl-CoA <-> CoA + 2-Methylacetoacetyl-CoA in the cytosol. acetyl-CoA:propanoyl-CoA 2-C-acetyltransferase (EC 2.3.1.16, 2.3.1.9), encoded by LR027880_1_613.
- Acetyl-CoA + Butyryl-CoA <-> CoA + 3-Oxohexanoyl-CoA in the cytosol. butanoyl-CoA:acetyl-CoA C-butanoyltransferase (EC 2.3.1.16, 2.3.1.9), encoded by LR027880_1_613.
- NAD + (S)-Hydroxyhexanoyl-CoA <-> H+ + NADH + 3-Oxohexanoyl-CoA in the cytosol. (S)-Hydroxyhexanoyl-CoA:NAD+ oxidoreductase (EC 1.1.1.35), encoded by LR027880_1_614.
- Acetyl-CoA + Octanoyl-CoA <-> CoA + 3-Oxodecanoyl-CoA in the cytosol. Octanoyl-CoA:acetyl-CoA C-acyltransferase (EC 2.3.1.16, 2.3.1.9), encoded by LR027880_1_613.
- NAD + (S)-Hydroxydecanoyl-CoA <-> H+ + NADH + 3-Oxodecanoyl-CoA in the cytosol. (S)-Hydroxydecanoyl-CoA:NAD+ oxidoreductase (EC 1.1.1.35), encoded by LR027880_1_614.
- Acetyl-CoA + Myristoyl-CoA <-> CoA + 3-Oxopalmitoyl-CoA in the cytosol. myristoyl-CoA:acetylCoA C-myristoyltransferase (EC 2.3.1.16, 2.3.1.9), encoded by LR027880_1_613.
- NAD + (S)-3-Hydroxyhexadecanoyl-CoA <-> H+ + NADH + 3-Oxopalmitoyl-CoA in the cytosol. (S)-3-Hydroxyhexadecanoyl-CoA:NAD+ oxidoreductase (EC 1.1.1.35), encoded by LR027880_1_614.
- Acetyl-CoA + Decanoyl-CoA <-> CoA + 3-Oxododecanoyl-CoA in the cytosol. Decanoyl-CoA:acetyl-CoA C-acyltransferase (EC 2.3.1.16, 2.3.1.9), encoded by LR027880_1_613.
- NAD + (S)-3-Hydroxydodecanoyl-CoA <-> H+ + NADH + 3-Oxododecanoyl-CoA in the cytosol. (S)-3-Hydroxydodecanoyl-CoA:NAD+ oxidoreductase (EC 1.1.1.35), encoded by LR027880_1_614.
- Acetyl-CoA + Hexanoyl-CoA <-> CoA + 3-Oxooctanoyl-CoA in the cytosol. Hexanoyl-CoA:acetyl-CoA C-acyltransferase (EC 2.3.1.16, 2.3.1.9), encoded by LR027880_1_613.
- NAD + (S)-Hydroxyoctanoyl-CoA <-> H+ + NADH + 3-Oxooctanoyl-CoA in the cytosol. (S)-Hydroxyoctanoyl-CoA:NAD+ oxidoreductase (EC 1.1.1.35), encoded by LR027880_1_614.
- CoA + Benzoyl acetyl-CoA <-> H+ + Acetyl-CoA + Benzoyl-CoA in the cytosol. rxn03796 (EC 2.3.1.16, 2.3.1.9), encoded by LR027880_1_613.
- Acetyl-CoA + Acyl-CoA <-> CoA + 3-Oxoacyl-CoA in the cytosol. Acyl-CoA:acetyl-CoA C-acyltransferase (EC 2.3.1.16, 2.3.1.9), encoded by LR027880_1_613.
- NAD + (S)-3-Hydroxyacyl-CoA <-> H+ + NADH + 3-Oxoacyl-CoA in the cytosol. (3S)-3-Hydroxyacyl-CoA:NAD+ oxidoreductase (EC 1.1.1.35), encoded by LR027880_1_614.
- Acetyl-CoA + Lauroyl-CoA <-> CoA + 3-Oxotetradecanoyl-CoA in the cytosol. Lauroyl-CoA:acetyl-CoA C-acyltransferase (EC 2.3.1.16, 2.3.1.9), encoded by LR027880_1_613.
- H+ + NADH + 3-Oxotetradecanoyl-CoA -> NAD + (S)-3-Hydroxytetradecanoyl-CoA in the cytosol. (S)-3-Hydroxytetradecanoyl-CoA:NAD+ oxidoreductase (EC 1.1.1.35), encoded by LR027880_1_614.
- Acetyl-CoA + OPC6-CoA <-> CoA + 3-Oxo-OPC8-CoA in the cytosol. rxn07681 (EC 2.3.1.16, 2.3.1.9), encoded by LR027880_1_613.
- NAD + 3-Hydroxy-OPC8-CoA <-> H+ + NADH + 3-Oxo-OPC8-CoA in the cytosol. rxn07680 (EC 1.1.1.35), encoded by LR027880_1_614.
- Acetyl-CoA + OPC4-CoA <-> CoA + 3-Oxo-OPC6-CoA in the cytosol. rxn07685 (EC 2.3.1.16, 2.3.1.9), encoded by LR027880_1_613.
- NAD + 3-Hydroxy-OPC6-CoA <-> H+ + NADH + 3-Oxo-OPC6-CoA in the cytosol. rxn07684 (EC 1.1.1.35), encoded by LR027880_1_614.
- Acetyl-CoA + (+)-7-Isojasmonic acid CoA <-> CoA + 3-Oxo-OPC4-CoA in the cytosol. rxn07689 (EC 2.3.1.16, 2.3.1.9), encoded by LR027880_1_613.
- NAD + 3-Hydroxy-OPC4-CoA <-> H+ + NADH + 3-Oxo-OPC4-CoA in the cytosol. rxn07688 (EC 1.1.1.35), encoded by LR027880_1_614.
- Acetyl-CoA + (4Z,7Z,10Z,13Z,16Z,19Z)-Docosahexaenoyl-CoA <-> CoA + (6Z,9Z,12Z,15Z,18Z,21Z)-3-Oxotetracosahexa-6,9,12,15,18,21-enoyl-CoA in the cytosol. rxn07727 (EC 2.3.1.16, 2.3.1.9), encoded by LR027880_1_613.
- Acetyl-CoA + (4Z,7Z,10Z,13Z,16Z)-Docosapentaenoyl-CoA <-> CoA + (6Z,9Z,12Z,15Z,18Z)-3-Oxotetracosapenta-6,9,12,15,18-enoyl-CoA in the cytosol. rxn07743 (EC 2.3.1.16, 2.3.1.9), encoded by LR027880_1_613.
- CoA + 7-Methyl-3-oxo-6-octenoyl-CoA <-> Acetyl-CoA + 5-Methylhex-4-enoyl-CoA in the cytosol. 7-methyl-3-oxo-6-octenoyl-CoA:acetyl-CoA C-acyltransferase (EC 2.3.1.16, 2.3.1.9), encoded by LR027880_1_613.
- CoA + 5-Methyl-3-oxo-4-hexenoyl-CoA <-> H+ + Acetyl-CoA + Dimethylacryloyl-CoA in the cytosol. 3-methylcrotonyl-CoA:acetyl-CoA C-acyltransferase (EC 2.3.1.16, 2.3.1.9), encoded by LR027880_1_613.
- NAD + 3alpha,7alpha,24-Trihydroxy-5beta-cholestanoyl-CoA <-> H+ + NADH + 3alpha,7alpha-Dihydroxy-5beta-24-oxocholestanoyl-CoA in the cytosol. 3alpha,7alpha,24-trihydroxy-5beta-cholestanoyl-CoA:NAD+ oxidoreductase (EC 1.1.1.35), encoded by LR027880_1_614.
- CoA + 3alpha,7alpha-Dihydroxy-5beta-24-oxocholestanoyl-CoA -> Propionyl-CoA + Chenodeoxyglycocholoyl-CoA in the cytosol. acetyl-CoA C-acyltransferase, putative / 3-ketoacyl-CoA thiolase, putative (EC 2.3.1.16, 2.3.1.9), encoded by LR027880_1_613.
- NAD + 3alpha,7alpha,12alpha,24-Tetrahydroxy-5beta-cholestanoyl-CoA <-> H+ + NADH + 3alpha,7alpha,12alpha-Trihydroxy-5beta-24-oxocholestanoyl-CoA in the cytosol. 3alpha,7alpha,12alpha,24-tetrahydroxy-5beta-cholestanoyl-CoA:NAD+ oxidoreductase (EC 1.1.1.35), encoded by LR027880_1_614.
- NAD + (24R,25R)-3alpha,7alpha,12alpha,24-Tetrahydroxy-5beta-cholestan-26- oyl-CoA <-> H+ + NADH + 3alpha,7alpha,12alpha-Trihydroxy-5beta-24-oxocholestanoyl-CoA in the cytosol. 3alpha,7alpha,12alpha,24-tetrahydroxy-5beta-cholestanoyl-CoA:NAD+ oxidoreductase (EC 1.1.1.35), encoded by LR027880_1_614.
- NAD + (Hydroxymethylphenyl)succinyl-CoA <-> H+ + NADH + Benzoylsuccinyl-CoA in the cytosol. (3S)-3-Hydroxyacyl-CoA:NAD+ oxidoreductase (EC 1.1.1.35), encoded by LR027880_1_614.
- H+ + NADH + 3-Oxoadipyl-CoA -> NAD + (3S)-3-Hydroxyadipyl-CoA in the cytosol. (S)-3-hydroxyacyl-CoA:NAD+ oxidoreductase (EC 1.1.1.35), encoded by LR027880_1_614.
- NAD + 3-Hydroxy-5-methylhex-4-enoyl-CoA <-> H+ + NADH + 5-Methyl-3-oxo-4-hexenoyl-CoA in the cytosol. 3-hydroxy-5-methylhex-4-enoyl-CoA:NAD+ oxidoreductase (EC 1.1.1.35), encoded by LR027880_1_614.
- NAD + (S)-3-Hydroxyoctadecanoyl-CoA -> H+ + NADH + 3-Oxostearoyl-CoA in the cytosol. 3-hydroxyacyl-CoA dehydrogenase (3-oxooctadecanoyl-CoA) (EC 1.1.1.35), encoded by LR027880_1_614.
- CoA + 3-Oxostearoyl-CoA -> H+ + Acetyl-CoA + Palmitoyl-CoA in the cytosol. 3-ketoacyl-CoA thiolase (EC 2.3.1.16, 2.3.1.9), encoded by LR027880_1_613.
- NAD + (2R)-3-hydroxy-2-methylpropanoate <-> H+ + NADH + (2S)-2-methyl-3-oxopropanoate in the cytosol. 3-Hydroxy-2-methylpropanoate:NAD+ oxidoreductase (EC 1.1.1.35), encoded by LR027880_1_614.